One subsystem of GCF_916862475 (apachecolab/GEM-Generation-Pipeline), a genome-scale metabolic model of an organism or community that the file does not name: 3 reactions and 3 genes.
The model file names no subsystems; reactions are grouped by the subsystem or pathway that their identifiers have in BiGG, VMH, KEGG or MetaCyc, so a group may be only a fragment of its pathway.

1. Myo Inositol 1 phosphate synthase, EC 5.5.1.4
   D-Glucose 6-phosphate → 1D-myo-Inositol 1-phosphate  (cytosol)
   Genes: WP_056865092.1

2. 1D-myo-inositol-3-phosphate lyase (isomerizing), EC 5.5.1.4
   D-Glucose 6-phosphate ⇌ 1D-myo-Inositol 3-phosphate  (cytosol)
   Genes: WP_056865092.1

3. 1D-myo-Inositol 3-phosphate phosphohydrolase, EC 3.1.3.25
   H2O + 1D-myo-Inositol 3-phosphate → Myo-Inositol + Phosphate  (cytosol)
   Genes: WP_056863792.1 or WP_228942370.1

Subsystem: Inositol phosphate metabolism